Cyanoamino acid metabolism in an organism or community that the file does not name
Subsystem of 1496.3068.PATRIC.KEGGprot.bhi (csbl/cdifficile_diet_interactions), a genome-scale metabolic model of an organism or community that the file does not name. It holds 5 reactions and 5 genes.
The model file names no subsystems; reactions are grouped by the subsystem or pathway that their identifiers have in BiGG, VMH, KEGG or MetaCyc, so a group may be only a fragment of its pathway.
The model names genes by KEGG entries, such as cdf:CD630_15340. These are probably homologs, not this organism's own genes.

1. (5-Glutamyl)-peptide:amino-acid 5-glutamyltransferase, EC 2.3.2.2
   L-3-Cyanoalanine + L-Glutamate ⇌ gamma-Glutamyl-beta-cyanoalanine + H2O  (cytosol)
   Genes: cdf:CD630_15340

2. alpha-Aminopropiononitrile aminohydrolase, EC 3.5.5.1
   alpha-Aminopropiononitrile + 2 H2O + H+ ⇌ D-Alanine + NH3  (cytosol)
   Genes: lrs:PX52LOC_04805 or cdf:CD630_28420

3. gamma-Amino-gamma-cyanobutanoate aminohydrolase, EC 3.5.5.1
   4-Amino-4-cyanobutanoic acid + 2 H2O ⇌ D-Glutamate + NH3  (cytosol)
   Genes: lrs:PX52LOC_04805 or cdf:CD630_28420

4. (R)-Prunasin beta-D-glucohydrolase, EC 3.2.1.118
   H2O + (R)-Prunasin ⇌ Mandelonitrile + ALPHA-D-GLUCOSE  (cytosol)
   Genes: now:GBF35_11770 or noa:BKM31_32915

5. amygdalin beta-glucosidase, EC 3.2.1.117
   (R)-Prunasin + ALPHA-D-GLUCOSE ⇌ (R)-Amygdalin + H2O  (cytosol)
   Genes: now:GBF35_11770 or noa:BKM31_32915